Skeletal Muscle ['T1(81446)'] (ACabbia/tissueModels-distance): COA SYNTHESIS
Organism: an organism or community that the file does not name
7 reactions and 9 genes.
The model file names no subsystems; reactions are grouped by the subsystem or pathway that their identifiers have in BiGG, VMH, KEGG or MetaCyc, so a group may be only a fragment of its pathway.

1. ATP:pantothenate 4-phosphotransferase Pantothenate and CoA biosynthesis EC:2.7.1.33, EC 2.7.1.34
   ATP(4-) + pantetheine => ADP(3-) + H+ + pantetheine 4'-phosphate(2-)  (mitochondrion)
   Genes: HGNC:15894 or HGNC:19365 or HGNC:19366 or HGNC:8598

2. N-[(R)-4-Phosphopantothenoyl]-L-cysteine carboxy-lyase Pantothenate and CoA biosynthesis EC:4.1.1.36
   N-[(R)-4-phosphonatopantothenoyl]-L-cysteinate(3-) + H+ <=> CO2 + pantetheine 4'-phosphate(2-)  (mitochondrion)
   Genes: HGNC:28107

3. N-((R)-Pantothenoyl)-L-cysteine carboxy-lyase Pantothenate and CoA biosynthesis EC:4.1.1.30
   N-[(R)-pantothenoyl]-L-cysteinate + H+ => CO2 + pantetheine  (cytoplasm)

4. ATP:pantothenate 4-phosphotransferase Pantothenate and CoA biosynthesis EC:2.7.1.33
   ATP(4-) + pantetheine <=> ADP(3-) + H+ + pantetheine 4'-phosphate(2-)  (cytoplasm)
   Genes: HGNC:15894 or HGNC:19365 or HGNC:19366 or HGNC:8598

5. Phosphopantetheine adenylyltransferase (EC 2.7.7.3)
   ATP(4-) + H+ + pantetheine 4'-phosphate(2-) => 3'-dephospho-CoA(2-) + diphosphate(3-)  (cytoplasm)
   Genes: HGNC:29932

6. Dephospho-CoA nucleotidohydrolase Pantothenate and CoA biosynthesis EC:3.6.1.9
   3'-dephospho-CoA(2-) + H2O <=> AMP(2-) + 2 H+ + pantetheine 4'-phosphate(2-)  (cytoplasm)
   Genes: HGNC:3356 or HGNC:3358

7. (R)-4-Phosphopantothenate:L-cysteine ligase EC:6.3.2.5
   (R)-4'-phosphonatopantothenate(3-) + CTP(4-) + L-cysteine => N-[(R)-4-phosphonatopantothenoyl]-L-cysteinate(3-) + CMP(2-) + H+ + diphosphate(3-)  (cytoplasm)
   Genes: HGNC:25686